Path2Models BMID000000141071: Arachidonic acid metabolism
Organism: Corynebacterium efficiens (strain DSM 44549 / YS-314 / AJ 12310 / JCM 11189 / NBRC 100395)
3 reactions and 2 genes.
The model assigns no subsystems; reactions are grouped by the KEGG pathway of their KEGG reaction, so a group may be only a fragment of its pathway. Arrows are two-way because the pipeline did not curate directions.

- 15(S)-HPETE(1-) + 2 glutathione ⇌ glutathione disulfide(2-) + H2O + 15(S)-HETE(1-) in the intracellular. Glutathione: 15-HPETE oxidoreductase (EC 1.11.1.9), encoded by CE2483.
- 2 glutathione + 5(S)-HPTE ⇌ glutathione disulfide(2-) + H2O + 5-hydroxy-6E,8Z,11Z,14Z-icosatetraenoate in the intracellular. Glutathione: 5-HPETE oxidoreductase (EC 1.11.1.9), encoded by CE2483.
- H(+) + an L-amino acid + leukotriene C4 ⇌ 5-L-glutamyl amino acid + leukotriene D4 in the intracellular. (5-Glutamyl)-peptide:amino-acid 5-glutamyltransferase (EC 2.3.2.2), encoded by CE1029.